anaerobic energy metabolism (invertebrates, cytosol) in [Clostridium] innocuum
Subsystem of I46 (AGStecher/OMM12-Resource), a genome-scale metabolic model of [Clostridium] innocuum. It holds 16 reactions and 4 genes.

1. ATP:pyruvate 2-O-phosphotransferase (rxn00148_c0), EC 2.7.1.40
   H+ + ADP + Phosphoenolpyruvate => Pyruvate + ATP  (cytosol)
   Genes: QQR26883_1
   KEGG R00200; MetaNetX MNXR103371

2. L-Aspartate:2-oxoglutarate aminotransferase (rxn00260_c0), EC 2.6.1.1
   2-Oxoglutarate + L-Aspartate <=> L-Glutamate + Oxaloacetate  (cytosol)
   Genes: QQR28024_1
   KEGG R00355; MetaNetX MNXR96079

3. L-Phenylalanine:2-oxoglutarate aminotransferase (rxn00493_c0), EC 2.6.1.1, 2.6.1.57, 2.6.1.27
   2-Oxoglutarate + L-Phenylalanine <=> L-Glutamate + Phenylpyruvate  (cytosol)
   Genes: QQR27330_1 or QQR28024_1
   MetaNetX MNXR102631

4. L-Tyrosine:2-oxoglutarate aminotransferase (rxn00527_c0), EC 2.6.1.1
   2-Oxoglutarate + L-Tyrosine <=> L-Glutamate + p-hydroxyphenylpyruvate  (cytosol)
   Genes: QQR27330_1 or QQR28024_1
   KEGG R00734; MetaNetX MNXR105000

5. L-Cysteine:2-oxoglutarate aminotransferase (rxn00647_c0), EC 2.6.1.1
   2-Oxoglutarate + L-Cysteine <=> L-Glutamate + Mercaptopyruvate  (cytosol)
   Genes: QQR28024_1
   KEGG R00895, R00896; MetaNetX MNXR96990

6. L-Cysteate:2-oxoglutarate aminotransferase (rxn01757_c0), EC 2.6.1.1
   2-Oxoglutarate + L-Cysteate <=> L-Glutamate + 3-Sulfopyruvate  (cytosol)
   Genes: QQR28024_1
   KEGG R02433; MetaNetX MNXR95161

7. 3-Sulfino-L-alanine:2-oxoglutarate aminotransferase (rxn01906_c0), EC 2.6.1.1
   2-Oxoglutarate + 3-Sulfinoalanine <=> L-Glutamate + 3-Sulfinopyruvate  (cytosol)
   Genes: QQR28024_1
   KEGG R02619; MetaNetX MNXR107620

8. L-erythro-4-Hydroxyglutamate:2-oxoglutarate aminotransferase (rxn15507_c0), EC 2.6.1.1
   2-Oxoglutarate + (2S,4R)-2-amino-4-hydroxypentanedioate <=> L-Glutamate + (2R)-2-hydroxy-4-oxopentanedioate  (cytosol)
   Genes: QQR28024_1

9. alanine racemase (rxn00283_c0), EC 5.1.1.10, 5.1.1.1
   L-Alanine <=> D-Alanine  (cytosol)
   Genes: QQR25811_1
   KEGG R00401; MetaNetX MNXR95693

10. GTP:pyruvate 2-O-phosphotransferase (rxn00304_c0), EC 2.7.1.40
   H+ + Phosphoenolpyruvate + GDP => Pyruvate + GTP  (cytosol)
   Genes: QQR26883_1
   KEGG R00430; MetaNetX MNXR100460

11. CTP:pyruvate 2-O-phosphotransferase (rxn00411_c0), EC 2.7.1.40
   H+ + Phosphoenolpyruvate + CDP => Pyruvate + CTP  (cytosol)
   Genes: QQR26883_1
   KEGG R00572; MetaNetX MNXR103373

12. UTP:pyruvate 2-O-phosphotransferase (rxn00460_c0), EC 2.7.1.40
   H+ + UDP + Phosphoenolpyruvate => Pyruvate + UTP  (cytosol)
   Genes: QQR26883_1
   KEGG R00659; MetaNetX MNXR103372

13. ITP:pyruvate 2-O-phosphotransferase (rxn00517_c0), EC 2.7.1.40
   H+ + Phosphoenolpyruvate + IDP => Pyruvate + ITP  (cytosol)
   Genes: QQR26883_1
   KEGG R00724; MetaNetX MNXR103374

14. dATP:pyruvate 2-O-phosphotransferase (rxn00840_c0), EC 2.7.1.40
   H+ + Phosphoenolpyruvate + dADP => Pyruvate + dATP  (cytosol)
   Genes: QQR26883_1
   KEGG R01138; MetaNetX MNXR97145

15. dGTP:pyruvate 2-O-phosphotransferase (rxn01354_c0), EC 2.7.1.40
   H+ + Phosphoenolpyruvate + dGDP => Pyruvate + dGTP  (cytosol)
   Genes: QQR26883_1
   KEGG R01858; MetaNetX MNXR95613

16. NTP:pyruvate O2-phosphotransferase (rxn01667_c0), EC 2.7.1.40
   H+ + Phosphoenolpyruvate + NDP => Pyruvate + NTP  (cytosol)
   Genes: QQR26883_1
   KEGG R02320; MetaNetX MNXR107441